Cardiolipin Biosynthesis CL(a-13:0/i-16:0/i-19:0/i-15:0) (SMP0046787, PW047693)

Organism: Homo sapiens
Category: Disease

Description
Cardiolipin (CL) is an important component of the inner mitochondrial membrane where it constitutes about 20% of the total lipid composition. It is essential for the optimal function of numerous enzymes that are involved in mitochondrial energy metabolism. (Wikipedia) Cardiolipin biosynthesis occurs mainly in the mitochondria, but there also exists an alternative synthesis route for CDP-diacylglycerol that takes place in the endoplasmic reticulum. This second route may supplement this pathway. All membrane-localized enzymes are coloured dark green in the image. First, dihydroxyacetone phosphate (or glycerone phosphate) from glycolysis is used by the cytosolic enzyme glycerol-3-phosphate dehydrogenase [NAD(+)] to synthesize sn-glycerol 3-phosphate. Second, the mitochondrial outer membrane enzyme glycerol-3-phosphate acyltransferase esterifies an acyl-group to the sn-1 position of sn-glycerol 3-phosphate to form 1-acyl-sn-glycerol 3-phosphate (lysophosphatidic acid or LPA). Third, the enzyme 1-acyl-sn-glycerol-3-phosphate acyltransferase converts LPA into phosphatidic acid (PA or 1,2-diacyl-sn-glycerol 3-phosphate) by esterifying an acyl-group to the sn-2 position of the glycerol backbone. PA is then transferred to the inner mitochondrial membrane to continue cardiolipin synthesis. Fourth, magnesium-dependent phosphatidate cytidylyltransferase catalyzes the conversion of PA into CDP-diacylglycerol. Fifth, CDP-diacylglycerol--glycerol-3-phosphate 3-phosphatidyltransferase synthesizes phosphatidylglycerophosphate (PGP). Sixth, phosphatidylglycerophosphatase and protein-tyrosine phosphatase dephosphorylates PGP to form phosphatidylglycerol (PG). Last, cardiolipin synthase catalyzes the synthesis of cardiolipin by transferring a phosphatidyl group from a second CDP-diacylglycerol to PG. It requires a divalent metal cation cofactor. Newly synthesized cardiolipins undergo remodeling, a process carried out by the enzyme tafazzin. A mutated tafazzin gene disrupts this post-synthetic remodeling and causes Barth syndrome (BTHS), an X-linked human disease (PMID: 16973164). BTHS patients seem to lack acyl specificity and consequently, many potential cardiolipin species can exist (PMID: 16226238).

Proteins
Phosphatidate cytidylyltransferase 2 (CDS2, O95674); Cardiolipin synthase (CRLS1, Q9UJA2); CDP-diacylglycerol--glycerol-3-phosphate 3-phosphatidyltransferase, mitochondrial (PGS1, Q32NB8); Glycerol-3-phosphate acyltransferase 1, mitochondrial (GPAM, Q9HCL2); Glycerol-3-phosphate dehydrogenase [NAD(+)], cytoplasmic (GPD1, P21695); Phosphatidylglycerophosphatase and protein-tyrosine phosphatase 1 (PTPMT1, Q8WUK0); 1-acyl-sn-glycerol-3-phosphate acyltransferase epsilon (AGPAT5, Q9NUQ2)

Metabolites
Anteisotridecanoyl-CoA; CDP-DG(a-13:0/i-16:0); CDP-DG(i-19:0/i-15:0); CL(a-13:0/i-16:0/i-19:0/i-15:0); Coenzyme A; Cytidine monophosphate; Cytidine triphosphate; Dihydroxyacetone phosphate; Glycerol 3-phosphate; Hydrogen Ion; Isohexadecanoyl-CoA; LPA(a-13:0/0:0); NAD; NADH; PA(a-13:0/i-16:0); PG(a-13:0/i-16:0); PGP(a-13:0/i-16:0); Phosphate; Pyrophosphate; Water

Reactions and transport
1. NADH + Dihydroxyacetone phosphate + Hydrogen Ion => NAD + Glycerol 3-phosphate; catalyst: Glycerol-3-phosphate dehydrogenase [NAD(+)], cytoplasmic (GPD1)
2. Anteisotridecanoyl-CoA + Glycerol 3-phosphate => Coenzyme A + LPA(a-13:0/0:0); catalyst: Glycerol-3-phosphate acyltransferase 1, mitochondrial (GPAM)
3. Isohexadecanoyl-CoA + LPA(a-13:0/0:0) => Coenzyme A + PA(a-13:0/i-16:0); catalyst: 1-acyl-sn-glycerol-3-phosphate acyltransferase epsilon (AGPAT5)
4. Cytidine triphosphate + PA(a-13:0/i-16:0) => CDP-DG(a-13:0/i-16:0) + Pyrophosphate; catalyst: Phosphatidate cytidylyltransferase 2 (CDS2); EC 2.7.7.41
5. CDP-DG(a-13:0/i-16:0) + Glycerol 3-phosphate => Cytidine monophosphate + PGP(a-13:0/i-16:0); catalyst: CDP-diacylglycerol--glycerol-3-phosphate 3-phosphatidyltransferase, mitochondrial (PGS1); EC 2.7.8.5
6. Water + PGP(a-13:0/i-16:0) => Phosphate + PG(a-13:0/i-16:0); catalyst: Phosphatidylglycerophosphatase and protein-tyrosine phosphatase 1 (PTPMT1)
7. CDP-DG(i-19:0/i-15:0) + PG(a-13:0/i-16:0) => Cytidine monophosphate + CL(a-13:0/i-16:0/i-19:0/i-15:0); catalyst: Cardiolipin synthase (CRLS1)

Linked pathways
Glycolysis via Dihydroxyacetone phosphate

References
PMID 16678169, PMID 21173190, PMID 22409430, PMID 18238778, PMID 16460752, PMID 24549054, PMID 7772607, PMID 14702039, PMID 17974005